AGORA2 Comamonas aquatica DA1877: genome-scale metabolic model of Comamonas aquatica DA1877 (version 2.01)
AGORA2 reconstructs the metabolism of human-associated microbes: drafts from KBase/ModelSEED refined with the DEMETER pipeline (Heinken et al. 2023, PMID 36658342).

The model has 1290 reactions, 1193 metabolites and 671 genes. Metabolites by compartment: cytosol 971, extracellular space 111, periplasm 111.

Subsystems (reactions, genes):
- Transport, periplasmatic: 236, 0
- Glycerophospholipid metabolism: 135, 17
- Fatty acid synthesis: 126, 28
- Exchange/demand reaction: 121, 105
- Nucleotide interconversion: 48, 28
- Cell wall biosynthesis: 31, 18
- Valine, leucine, and isoleucine metabolism: 30, 31
- Lipopolysaccharide biosynthesis: 30, 12
- Vitamin B12 metabolism: 28, 19
- Glycolysis/gluconeogenesis: 24, 30
- Folate metabolism: 20, 12
- Citric acid cycle: 19, 15
- Arginine and proline metabolism: 19, 31
- Peptide metabolism: 18, 4
- Terpenoid backbone biosynthesis: 18, 11
- Glyoxylate and dicarboxylate metabolism: 17, 19
- Glycine, serine, alanine, and threonine metabolism: 17, 24
- Reactions with no subsystem: 17, 14
- Ubiquinone and other terpenoid-quinone biosynthesis: 16, 4
- Pyruvate metabolism: 16, 27
- Methionine and cysteine metabolism: 16, 19
- Propanoate metabolism: 12, 14
- Purine synthesis: 12, 11
- Vitamin B2 metabolism: 12, 10
- Histidine metabolism: 11, 13
- Phenylalanine metabolism: 11, 13
- Tryptophan metabolism: 10, 16
- CoA synthesis: 10, 8
- Pyrimidine catabolism: 10, 7
- NAD metabolism: 10, 10
- Vitamin B6 metabolism: 9, 7
- Aminosugar metabolism: 9, 8
- Thiamine metabolism: 9, 11
- Alanine and aspartate metabolism: 9, 16
- Pyrimidine synthesis: 9, 17
- Heme synthesis: 9, 8
- Pentose phosphate pathway: 9, 9
- Lysine metabolism: 8, 7
- Fatty acid oxidation: 8, 12
- Urea cycle: 8, 9
- Glutamate metabolism: 8, 8
- Butanoate metabolism: 7, 11
- Glutathione metabolism: 7, 8
- Purine catabolism: 6, 8
- Fructose and mannose metabolism: 6, 6
- Benzoate degradation: 5, 7
- Ascorbate and aldarate metabolism: 5, 4
- Beta-alanine metabolism: 5, 4
- Biotin metabolism: 5, 6
- Nitrogen metabolism: 5, 3
- Unassigned: 5, 4
- Tyrosine metabolism: 4, 10
- Cholesterol metabolism: 4, 3
- Sulfur metabolism: 4, 6
- Pentose and glucuronate interconversions: 3, 3
- Nucleotide salvage pathway: 3, 4
- Inositol phosphate metabolism: 3, 1
- ROS detoxification: 3, 5
- Nucleotide sugar metabolism: 2, 2
- tRNA Charging: 2, 2
- Drug metabolism: 2, 0
- Others: 2, 4
- Carbon fixation pathways in prokaryotes: 1, 10
- Galactose metabolism: 1, 1
- Tetrahydrobiopterin metabolism: 1, 1
- Miscellaneous: 1, 1
- Biosynthesis of siderophore group nonribosomal peptides: 1, 3
- Oxidative phosphorylation: 1, 1
- Selenoamino acid metabolism: 1, 1